Pathway: Glycerophospholipid metabolism - Blattabacterium sp. (Mastotermes darwiniensis)
KEGG pathway bmm00564
Organism: Blattabacterium sp. (Mastotermes darwiniensis) (Prokaryotes > Bacteria > Bacteroidota > Blattabacterium)
Genes are placed on KEGG's reference pathway by orthology. The organism may not use every step.
Class: Metabolism > Lipid metabolism

[Phosphatidylethanolamine (PE) biosynthesis, PA => PS => PE (module M00093, complete in this genome)]
Step 1: Phosphatidate => CDP-diacylglycerol. CTP + Phosphatidate <=> Diphosphate + CDP-diacylglycerol (R01799, EC 2.7.7.41). Catalysed by phosphatidate cytidylyltransferase: cdsA (MADAR_391).
Step 2: CDP-diacylglycerol => Phosphatidylserine. CDP-diacylglycerol + L-Serine <=> CMP + Phosphatidylserine (R01800, EC 2.7.8.8). Catalysed by CDP-diacylglycerol---serine O-phosphatidyltransferase: pssA (MADAR_253).
Step 3: Phosphatidylserine => Phosphatidylethanolamine. Phosphatidylserine <=> Phosphatidylethanolamine + CO2 (R02055, EC 4.1.1.65). Catalysed by phosphatidylserine decarboxylase: psd (MADAR_390).

[Further reactions]
- 1-Acyl-sn-glycerol 3-phosphate => Phosphatidate. Phosphatidate + CoA <=> 1-Acyl-sn-glycerol 3-phosphate + Acyl-CoA (R02241, EC 2.3.1.51). Catalysed by 1-acyl-sn-glycerol-3-phosphate acyltransferase: plsC (MADAR_230).
- sn-Glycerol 3-phosphate <=> Glycerone phosphate. sn-Glycerol 3-phosphate + FAD <=> Glycerone phosphate + FADH2 (R00848, EC 1.1.5.3). Catalysed by glycerol-3-phosphate dehydrogenase: glpA (MADAR_182).

[Modules complete in this genome]
- Phosphatidylethanolamine (PE) biosynthesis, PA => PS => PE (M00093)
